One subsystem of 698952.3 (emmamglass/Gardnerella_Pangenome), a genome-scale metabolic model of Gardnerella vaginalis 0288E: 11 reactions and 5 genes.
The model file names no subsystems; reactions are grouped by the subsystem or pathway that their identifiers have in BiGG, VMH, KEGG or MetaCyc, so a group may be only a fragment of its pathway.
Gene identifiers with a prefix, such as gvg:HMPREF0421_20443, appear to be sequence matches in KEGG and can belong to other species.

- Dihydroneopterin <-> Glycolaldehyde + 6-hydroxymethyl dihydropterin in the cytosol. Dihydroneopterin Aldolase (EC 4.1.2.25), encoded by gvg:HMPREF0421_20443.
- 6-hydroxymethyl dihydropterin + ATP <-> 2-Amino-4-hydroxy-6-hydroxymethyl-7-8-dihydropteridinediphosphate + AMP + 2 H+ in the cytosol. 2-amino-4-hydroxy-6-hydroxymethyldihydropteridine diphosphokinase (EC 2.7.6.3), encoded by gvg:HMPREF0421_20443.
- L-Glutamine + Chorismate <-> ADC + L-Glutamate in the cytosol. Aminodeoxychorismate Synthase (EC 2.6.1.85), encoded by rha:RHA1_ro06665 or hco:LOKO_02855.
- Tetrahydrofolate + ATP + L-Glutamate <-> THF-L-glutamate + ADP + Phosphate + H+ in the cytosol. Folylpolyglutamate synthase (EC 6.3.2.17), encoded by gvg:HMPREF0421_21186.
- ATP + L-Glutamate <-> ADP + Phosphate + THF-L-glutamate in the cytosol. Tetrahydrofolyl-[Glu](n):L-glutamate gamma-ligase (ADP-forming) (EC 6.3.2.17), encoded by gvg:HMPREF0421_21186.
- Dihydropteroate + ATP + L-Glutamate -> Dihydrofolate + ADP + Phosphate + H+ in the cytosol. 7,8-dihydrofolate synthetase (EC 6.3.2.12, 6.3.2.17), encoded by gvg:HMPREF0421_21186.
- ADC -> ABEE + Pyruvate + H+ in the cytosol. 4-amino-4-deoxychorismate pyruvate-lyase (EC 4.1.3.38), no gene assigned.
- H2O + GTP -> Formamidopyrimidine nucleoside triphosphate + H+ in the cytosol. Gtp 8,9-Hydrolase (EC 3.5.4.16), encoded by fmo:C4N19_01830.
- H2O + Formamidopyrimidine nucleoside triphosphate <-> Formate + 2,5-Diaminopyrimidine nucleoside triphosphate + H+ in the cytosol. Formamidopyrimidine Nucleoside Triphosphate Amidohydrolase (EC 3.5.4.16), encoded by fmo:C4N19_01830.
- 2,5-Diaminopyrimidine nucleoside triphosphate <-> 2,5-Diamino-6-(5'-triphosphoryl-3',4'-trihydroxy-2'-oxopentyl)- amino-4-oxopyrimidine in the cytosol. 2,5-Diaminopyrimidine Nucleoside Triphosphate Mutase (EC 3.5.4.16), encoded by fmo:C4N19_01830.
- 2,5-Diamino-6-(5'-triphosphoryl-3',4'-trihydroxy-2'-oxopentyl)- amino-4-oxopyrimidine -> 7,8-Dihydroneopterin 3'-triphosphate + H2O in the cytosol. 2-Amino-4-Hydroxy-6-(Erythro-1,2,3-Trihydroxypropyl) Dihydropteridine Triphosphate Hydrolase (EC 3.5.4.16), encoded by fmo:C4N19_01830.

Genes: gvg:HMPREF0421_21186, gvg:HMPREF0421_20443, rha:RHA1_ro06665, hco:LOKO_02855, fmo:C4N19_01830

Subsystem: Folate biosynthesis